AGORA 1.03 Enterococcus hirae ATCC 9790: Tyrosine metabolism
Organism: Enterococcus hirae ATCC 9790
4 reactions and 9 genes.

1. 3, 4-Dihydroxyphenylethyleneglycol:NAD+ Oxidoreductase (34DHOXPEGOX), EC 1.1.1.1
   3,4-Dihydroxymandelaldehyde + H+ + NADH <=> 3,4-Dihydroxyphenylethyleneglycol + NAD+  (cytosol)
   Genes: g.27747.CDS.959 or g.27747.CDS.2648 or g.27747.CDS.109

2. prephenate dehydrogenase (PPND), EC 1.3.1.12
   NAD+ + Prephenate => 3-(4-hydroxyphenyl)pyruvate + CO2 + NADH  (cytosol)
   Genes: 768486.3.peg.566

3. Tyrosine Transaminase (TYRTA), EC 2.6.1.1, 2.6.1.5, 2.6.1.57
   2-Oxoglutarate + L-tyrosine <=> 3-(4-hydroxyphenyl)pyruvate + L-glutamate(1-)  (cytosol)
   Genes: g.27747.CDS.1292 or g.27747.CDS.1446 or g.27747.CDS.2761 or g.27747.CDS.1676

4. PrephenateNADP+ oxidoreductase(decarboxylating) (PPND2), EC 1.3.1.13
   NADP+ + Prephenate => 3-(4-hydroxyphenyl)pyruvate + CO2 + NADPH  (cytosol)
   Genes: g.27747.CDS.267

Genes: g.27747.CDS.959, g.27747.CDS.2648, g.27747.CDS.109, 768486.3.peg.566, g.27747.CDS.267, g.27747.CDS.1292, g.27747.CDS.1446, g.27747.CDS.2761, g.27747.CDS.1676